Selenocompound metabolism in an organism or community that the file does not name
Subsystem of Mergem of new_model translated to metanetx (mergem v1.1.0) (natJimenez/eukaryo_methods), a genome-scale metabolic model of an organism or community that the file does not name. It holds 10 reactions and 39 genes.
The model file names no subsystems; reactions are grouped by the subsystem or pathway that their identifiers have in BiGG, VMH, KEGG or MetaCyc, so a group may be only a fragment of its pathway.

- 3 Nadph + 4 H+ + Selenite ⇌ 3 H2O + 3 Nadp + Selenide in the cytosol. Hydrogen Selenide:Nadp+ Oxidoreductase, encoded by mmin:MMIN_38450 or mter:4434518_02166 or myv:G155_14230 or tsm:ASU32_13775 or mvq:MYVA_2637 or lyz:DCE79_05945 or bprs:CK3_07190 or tfa:BW733_11380 or mdu:MDUV_16140 or mhib:MHIB_16910 or mhad:B586_16720 or mche:BB28_13670 or goq:ACH46_10195 or lsp:Bsph_1909.
- Selenocysteine + Ah2 ⇌ L-Alanine + Selenide + A in the cytosol. Chlredraft_179884 Aminotransferase-Like Protein  [Sp:A8Jge3_Chlre], encoded by paro:CUV01_02515.
- H2O + Atp + Selenide ⇌ Phosphate + Amp + H+ + Selenophosphate in the cytosol. Selenide,Water Dikinase, encoded by mig:Metig_0043 or mpi:Mpet_2037.
- Selenophosphate + O-Phosphoseryl-Trna(Sec) ⇌ L-Selenocysteinyl-Trna(Sec) + Ppi + H+ in the cytosol. Selenophosphate:O-Phospho-L-Seryl-Trna(Sec) Selenium Transferase, encoded by loki:Lokiarch_10080.
- Methylselenic Acid + 2 Nadph + 3 H+ ⇌ Methaneselenol + 2 H2O + 2 Nadp in the cytosol. Methaneselenol:Nadp+ Oxidoreductase, encoded by mmin:MMIN_38450 or mter:4434518_02166 or myv:G155_14230 or tsm:ASU32_13775 or mvq:MYVA_2637 or lyz:DCE79_05945 or bprs:CK3_07190 or tfa:BW733_11380 or mdu:MDUV_16140 or mhib:MHIB_16910 or mhad:B586_16720 or mche:BB28_13670 or goq:ACH46_10195 or lsp:Bsph_1909.
- H2O + Se-Methylselenocysteine ⇌ Nh3 + Pyruvate + Methaneselenol in the cytosol. Se-Methyl-L-Selenocysteine Methaneselenol-Lyase (Deaminating; Pyruvate-Forming), encoded by tba:TERMP_01385.
- Selenomethionine + H2O ⇌ Methaneselenol + Nh3 + 2-Oxobutyrate in the cytosol. Selenomethionine Methanethiol-Lyase (Deaminating), encoded by tba:TERMP_01385.
- Selenate + Atp ⇌ Adenylylselenate + Ppi in the cytosol. Rxn-12720.D, encoded by agy:ATC03_19020 or brk:CWS35_01960 or kba:A0U89_01170 or mgy:MGMSRv2__0471 or amx:AM2010_2120 or orh:Ornrh_1889 or cfm:BJL90_12025 or hadh:FRZ61_27160 or azz:DEW08_13305 or gbm:Gbem_1629 or efk:P856_703 or bic:LMTR13_03575 or seqo:SE1039_00960 or agi:FSB73_21870 or cac:CA_C0110 or gdj:Gdia_3126 or ctyk:CTK_C12920.
- 5-Methyltetrahydropteroyltri-L-Glutamate + Selenohomocysteine ⇌ Tetrahydropteroyltri-L-Glutamate + Selenomethionine in the cytosol. 5-Methyltetrahydropteroyltri-L-Glutamate:L-Selenohomocysteine Se-Methyltransferase, encoded by agd:FRZ59_07655.
- Atp + 2 H+ + Selenomethionine + Trna(Met) ⇌ Selenomethionyl-Trna(Met) + Ppi + Amp in the cytosol. Selenomethionine:Trnamet Ligase (Amp-Forming), encoded by dvn:HQ394_01160 or ssm:Spirs_2889.